A KEGG organism pathway
Organism: Parvicella tangerina (Prokaryotes > Bacteria > Bacteroidota > Parvicella)
Projected from a reference pathway through KEGG orthologs, so not all of it need apply to this organism.
Only part of this genome's gene assignments is listed here.

Reaction sequence 1:
1) Pyruvate => (S)-2-Acetolactate. (S)-2-Acetolactate + CO2 <=> 2 Pyruvate (R00226, EC 2.2.1.6). Catalysed by acetolactate synthase I/II/III large subunit: ilvB (CRYO30217_00371); acetolactate synthase I/III small subunit: ilvH (CRYO30217_00370).
2) (S)-2-Acetolactate <=> 3-Hydroxy-3-methyl-2-oxobutanoic acid (R05071, EC 1.1.1.86). Catalysed by ketol-acid reductoisomerase: ilvC (CRYO30217_00369).
3) 3-Hydroxy-3-methyl-2-oxobutanoic acid => (R)-2,3-Dihydroxy-3-methylbutanoate. (R)-2,3-Dihydroxy-3-methylbutanoate + NADP+ <=> 3-Hydroxy-3-methyl-2-oxobutanoic acid + NADPH + H+ (R04440, EC 1.1.1.86). Catalysed by ketol-acid reductoisomerase: ilvC.
- Alternative to steps 2-3: (S)-2-Acetolactate => (R)-2,3-Dihydroxy-3-methylbutanoate. (R)-2,3-Dihydroxy-3-methylbutanoate + NADP+ <=> (S)-2-Acetolactate + NADPH + H+ (R04439, EC 1.1.1.86). Catalysed by ketol-acid reductoisomerase: ilvC.
4) (R)-2,3-Dihydroxy-3-methylbutanoate => 3-Methyl-2-oxobutanoic acid. (R)-2,3-Dihydroxy-3-methylbutanoate <=> 3-Methyl-2-oxobutanoic acid + H2O (R04441, EC 4.2.1.9). Catalysed by dihydroxy-acid dehydratase: ilvD (CRYO30217_00372).
5) 3-Methyl-2-oxobutanoic acid <=> L-Valine. L-Valine + 2-Oxoglutarate <=> 3-Methyl-2-oxobutanoic acid + L-Glutamate (R01214, EC 2.6.1.42). Catalysed by branched-chain amino acid aminotransferase: ilvE (CRYO30217_00373), ilvK (CRYO30217_01105).
6) New starting compound: 2-Oxobutanoate => (S)-2-Aceto-2-hydroxybutanoate. Pyruvate + 2-Oxobutanoate <=> (S)-2-Aceto-2-hydroxybutanoate + CO2 (R08648, EC 2.2.1.6). Catalysed by acetolactate synthase I/II/III large subunit: ilvB; acetolactate synthase I/III small subunit: ilvH.
7) (S)-2-Aceto-2-hydroxybutanoate <=> (R)-3-Hydroxy-3-methyl-2-oxopentanoate (R05069, EC 1.1.1.86). Catalysed by ketol-acid reductoisomerase: ilvC.
8) (R)-3-Hydroxy-3-methyl-2-oxopentanoate => (R)-2,3-Dihydroxy-3-methylpentanoate. (R)-2,3-Dihydroxy-3-methylpentanoate + NADP+ <=> (R)-3-Hydroxy-3-methyl-2-oxopentanoate + NADPH + H+ (R05068, EC 1.1.1.86). Catalysed by ketol-acid reductoisomerase: ilvC.
9) (R)-2,3-Dihydroxy-3-methylpentanoate => (S)-3-Methyl-2-oxopentanoic acid. (R)-2,3-Dihydroxy-3-methylpentanoate <=> (S)-3-Methyl-2-oxopentanoic acid + H2O (R05070, EC 4.2.1.9). Catalysed by dihydroxy-acid dehydratase: ilvD.
10) (S)-3-Methyl-2-oxopentanoic acid <=> L-Isoleucine. L-Isoleucine + 2-Oxoglutarate <=> (S)-3-Methyl-2-oxopentanoic acid + L-Glutamate (R02199, EC 2.6.1.42). Catalysed by branched-chain amino acid aminotransferase: ilvE, ilvK.

Reaction sequence 2:
1) Oxaloacetate + Acetyl-CoA => Citrate. Citrate + CoA <=> Acetyl-CoA + H2O + Oxaloacetate (R00351, EC 2.3.3.1). Catalysed by citrate synthase: gltA2 (CRYO30217_01829).
2) Citrate => Isocitrate. Citrate <=> cis-Aconitate + H2O (R01325, EC 4.2.1.3). Catalysed by aconitate hydratase: acn (CRYO30217_01641). Then: Isocitrate <=> cis-Aconitate + H2O (R01900, EC 4.2.1.3). Catalysed by aconitate hydratase: acn. Alternatively: Citrate <=> Isocitrate (R01324, EC 4.2.1.3). Catalysed by aconitate hydratase: acn.
3) Isocitrate => 2-Oxoglutarate. Isocitrate + NADP+ <=> Oxalosuccinate + NADPH + H+ (R01899, EC 1.1.1.42). Catalysed by isocitrate dehydrogenase: icd2 (CRYO30217_03179). Then: Oxalosuccinate <=> 2-Oxoglutarate + CO2 (R00268, EC 1.1.1.42). Catalysed by isocitrate dehydrogenase: icd2. Alternatively: Isocitrate + NADP+ <=> 2-Oxoglutarate + CO2 + NADPH + H+ (R00267, EC 1.1.1.42). Catalysed by isocitrate dehydrogenase: icd2.

Further reactions:
- L-Aspartate => 4-Phospho-L-aspartate. ATP + L-Aspartate <=> ADP + 4-Phospho-L-aspartate (R00480, EC 2.7.2.4). Catalysed by aspartate kinase: lysC_1 (CRYO30217_00051), lysC_2 (CRYO30217_00673).
- 4-Phospho-L-aspartate => L-Aspartate 4-semialdehyde. L-Aspartate 4-semialdehyde + Orthophosphate + NADP+ <=> 4-Phospho-L-aspartate + NADPH + H+ (R02291, EC 1.2.1.11). Catalysed by aspartate-semialdehyde dehydrogenase: asd2 (CRYO30217_03310).
- Links 2-Oxoglutarate + L-Phenylalanine and L-Glutamate + Phenylpyruvate. L-Phenylalanine + 2-Oxoglutarate <=> Phenylpyruvate + L-Glutamate (R00694, EC 2.6.1.1). Catalysed by aspartate aminotransferase: aspC (CRYO30217_01672), CRYO30217_02512.
- Links 2-Oxoglutarate + L-Tyrosine and L-Glutamate + 3-(4-Hydroxyphenyl)pyruvate. L-Tyrosine + 2-Oxoglutarate <=> 3-(4-Hydroxyphenyl)pyruvate + L-Glutamate (R00734, EC 2.6.1.1). Catalysed by aspartate aminotransferase: aspC, CRYO30217_02512.
- 2-Oxoglutarate => Succinyl-CoA. 2-Oxoglutarate + CoA + NAD+ <=> Succinyl-CoA + CO2 + NADH + H+ (R08549, EC 1.2.1.105). Catalysed by 2-oxoglutarate dehydrogenase E1 component: sucA (CRYO30217_03377); dihydrolipoyl dehydrogenase: lpd_1 (CRYO30217_02253), lpd_2 (CRYO30217_03013); 2-oxoglutarate dehydrogenase E2 component (dihydrolipoamide succinyltransferase): aceF (CRYO30217_02521), sucB (CRYO30217_03376).
- 2-Oxoadipate => Glutaryl-CoA. 2-Oxoadipate + CoA + NAD+ <=> Glutaryl-CoA + CO2 + NADH + H+ (R01933, EC 1.2.1.-). Catalysed by dihydrolipoyl dehydrogenase: lpd_1, lpd_2; 2-oxoglutarate dehydrogenase E2 component (dihydrolipoamide succinyltransferase): aceF, sucB.
- Pyruvate => Acetyl-CoA. Pyruvate + CoA + NAD+ <=> Acetyl-CoA + CO2 + NADH + H+ (R00209, EC 1.2.1.104). Catalysed by pyruvate dehydrogenase E1 component subunit alpha: acoA (CRYO30217_01222); pyruvate dehydrogenase E1 component subunit beta: bfmBAB (CRYO30217_00202); dihydrolipoyl dehydrogenase: lpd_1, lpd_2; pyruvate dehydrogenase E2 component (dihydrolipoyllysine-residue acetyltransferase): pdhC (CRYO30217_01223).
- 3-Methyl-2-oxobutanoic acid => 2-Methylpropanoyl-CoA. 3-Methyl-2-oxobutanoic acid + CoA + NAD+ <=> 2-Methylpropanoyl-CoA + CO2 + NADH + H+ (R01210, EC 1.2.1.25). Catalysed by dihydrolipoyl dehydrogenase: lpd_1, lpd_2; 2-oxoisovalerate dehydrogenase E1 component: dxs_2 (CRYO30217_01226).
- 2-Oxobutanoate <=> (S)-2-Aminobutanoate. (S)-2-Aminobutanoate + 2-Oxoglutarate <=> 2-Oxobutanoate + L-Glutamate (R10991, EC 2.6.1.42). Catalysed by branched-chain amino acid aminotransferase: ilvE, ilvK.
- (S)-3-Methyl-2-oxopentanoic acid => (S)-2-Methylbutanoyl-CoA. (S)-3-Methyl-2-oxopentanoic acid + CoA + NAD+ <=> (S)-2-Methylbutanoyl-CoA + CO2 + NADH + H+ (R03171, EC 1.2.1.25). Catalysed by dihydrolipoyl dehydrogenase: lpd_1, lpd_2; 2-oxoisovalerate dehydrogenase E1 component: dxs_2.
- Oxaloacetate <=> L-Aspartate. L-Aspartate + 2-Oxoglutarate <=> Oxaloacetate + L-Glutamate (R00355, EC 2.6.1.1). Catalysed by aspartate aminotransferase: aspC, CRYO30217_02512.
- 4-Methyl-2-oxopentanoate <=> L-Leucine. L-Leucine + 2-Oxoglutarate <=> 4-Methyl-2-oxopentanoate + L-Glutamate (R01090, EC 2.6.1.42). Catalysed by branched-chain amino acid aminotransferase: ilvE, ilvK.
- 4-Methyl-2-oxopentanoate => 3-Methylbutanoyl-CoA. 4-Methyl-2-oxopentanoate + CoA + NAD+ <=> 3-Methylbutanoyl-CoA + CO2 + NADH + H+ (R01651, EC 1.2.1.25). Catalysed by dihydrolipoyl dehydrogenase: lpd_1, lpd_2; 2-oxoisovalerate dehydrogenase E1 component: dxs_2.
- Links 2-Oxo-5-methylthiopentanoic acid and Homomethionine. 2-Oxo-5-methylthiopentanoic acid + L-Amino acid <=> Homomethionine + 2-Oxo acid (R08622, EC 2.6.1.-). Catalysed by branched-chain amino acid aminotransferase: ilvE, ilvK.
- Links 2-Oxo-6-methylthiohexanoic acid and Dihomomethionine. 2-Oxo-6-methylthiohexanoic acid + L-Amino acid <=> Dihomomethionine + 2-Oxo acid (R08626, EC 2.6.1.-). Catalysed by branched-chain amino acid aminotransferase: ilvE, ilvK.

The pathway described above: 2-Oxocarboxylic acid metabolism - Parvicella tangerina
KEGG pathway ptan01210
Class: Pathway map

Modules complete in this genome:
- Valine/isoleucine biosynthesis, pyruvate => valine / 2-oxobutanoate => isoleucine (M00019)
- Citrate cycle, first carbon oxidation, oxaloacetate => 2-oxoglutarate (M00010)
- Citrate cycle, second carbon oxidation, 2-oxoglutarate => oxaloacetate (M00011)
- Pyruvate oxidation, pyruvate => acetyl-CoA (M00307)
